filtered-Reactions.tbl (DriesClose/Validation-PaRMMoSaHN): ARGSYN-SUCC-PWY
Organism: an organism or community that the file does not name
5 reactions and 8 genes.

1. hydrogen-carbonate:L-glutamine amido-ligase (ADP-forming, carbamate-phosphorylating), EC 6.3.5.5, 2.7.2.9
   H2O + 2 ATP + L-Glutamine + H2CO3 → 2 H+ + 2 ADP + Phosphate + L-Glutamate + Carbamoylphosphate  (cytosol)
   Genes: OCPOBL_02035 and (OCPOBL_02040 or OCPOBL_04465 or OCPOBL_14605)
   KEGG R00575; MetaNetX MNXR96485

2. N2-succinyl-L-ornithine:2-oxoglutarate 5-aminotransferase, EC 2.6.1.81
   2-Oxoglutarate + N2-Succinyl-L-ornithine ⇌ L-Glutamate + N-Succinyl-L-glutamate 5-semialdehyde  (cytosol)
   Genes: OCPOBL_27425
   KEGG R04217; MetaNetX MNXR104477

3. L-Citrulline:L-aspartate ligase (AMP-forming), EC 6.3.4.5
   ATP + L-Aspartate + Citrulline → 2 H+ + AMP + PPi + L-Argininosuccinate  (cytosol)
   Genes: OCPOBL_27400
   MetaNetX MNXR95949

4. 2-(Nomega-L-arginino)succinate arginine-lyase (fumarate-forming), EC 4.3.2.1
   L-Argininosuccinate ⇌ Fumarate + L-Arginine  (cytosol)
   Genes: OCPOBL_04220 or OCPOBL_28185
   MetaNetX MNXR95948

5. rxn07456, EC 6.3.5.5, 2.7.2.9
   NH3 + 2 ATP + H2CO3 → 2 H+ + 2 ADP + Phosphate + Carbamoylphosphate  (cytosol)
   Genes: OCPOBL_02035 and (OCPOBL_02040 or OCPOBL_04465 or OCPOBL_14605)
   KEGG R07641; MetaNetX MNXR96486